One subsystem of 1034346.9 (emmamglass/ProbioticsAndWomensHealth), a genome-scale metabolic model of Dielma fastidiosa: 11 reactions and 22 genes.
The model file names no subsystems; reactions are grouped by the subsystem or pathway that their identifiers have in BiGG, VMH, KEGG or MetaCyc, so a group may be only a fragment of its pathway.
Identifiers like mja:MJ_1256 are KEGG genes, often of other species, which seem to stand in for this genome's matching genes.

1. (2S)-Lactyl-2-Diphospho-5'-Guanosine:7,8-Didemethyl-8-Hydroxy-5-Deazariboflavin Lactylphosphotransferase, EC 2.7.8.28
   7,8-didemethyl-8-hydroxy-5-deazariboflavin + lactyl-(2)-diphospho-(5')-guanosine → 10-[(2S,3S,4R)-5-{[(1S)-1-carboxylatoethyl phosphonato]oxy}-2,3,4-trihydroxypentyl]-8-hydroxy- 2,4-dioxo-2H,3H,4H,10H-pyrimido[4,5-b]quinolin-3-ide + GMP + H+  (cytosol)
   Genes: mja:MJ_1256

2. L-glutamate:coenzyme F420-0 ligase (GDP-forming), EC 6.3.2.31
   L-Glutamate + GTP + 10-[(2S,3S,4R)-5-{[(1S)-1-carboxylatoethyl phosphonato]oxy}-2,3,4-trihydroxypentyl]-8-hydroxy- 2,4-dioxo-2H,3H,4H,10H-pyrimido[4,5-b]quinolin-3-ide → Coenzyme F420-1 + Phosphate + GDP + H+  (cytosol)
   Genes: metz:METMT2_1045 or ace:Acel_1962

3. L-glutamate:coenzyme F420-1 ligase (GDP-forming), EC 6.3.2.34
   Coenzyme F420-1 + L-Glutamate + GTP → Coenzyme F420 + Phosphate + GDP + H+  (cytosol)
   Genes: metz:METMT2_1045 or ace:Acel_1962

4. rxn07849, EC 1.2.99.5
   Formylmethanofuran + H2O ⇌ Formate + Methanofuran  (cytosol)
   Genes: doa:AXF15_11390

5. S-FORMYLGLUTATHIONE-HYDROLASE-RXN, EC 3.1.2.12
   S-Formylglutathione + H2O ⇌ GSH + Formate + H+  (cytosol)
   Genes: tbv:H9L17_11245 or ecle:ECNIH2_19505 or pgi:PG_0425 or aua:M673_02665

6. Formate dehydrogenase (NADP+), EC 1.17.1.10, 1.2.1.43
   NADP + Formate → NADPH + CO2  (cytosol)
   Genes: dat:HRM2_32120

7. Fructose-Bisphosphate Aldolase, Putative, EC 4.1.2.13
   Glycerone-phosphate + Glyceraldehyde3-phosphate ⇌ D-fructose-1,6-bisphosphate  (cytosol)
   Genes: ciu:G4D55_08500 or ciu:G4D55_04135 or aui:APT62_07065 or lua:D4A81_05460 or ess:ATZ33_03700 or byl:A4V09_09260 or bthv:CQJ30_17510

8. Phosphofructokinase, EC 2.7.1.11
   ATP + D-fructose-6-phosphate ⇌ D-fructose-1,6-bisphosphate + ADP + H+  (cytosol)
   Genes: ciu:G4D55_08755 or erb:A4V01_06855

9. Methylamine:L-glutamate N-methyltransferase, EC 2.1.1.21
   Methanamine + L-Glutamate ⇌ N-Methyl-L-glutamate + NH3  (cytosol)
   Genes: ciu:G4D55_06070

10. 5,10-methylenetetrahydromethanopterin:glycine hydroxymethyltransferase, EC 2.1.2.-, 2.1.2.1
   H4MPT + L-Serine ⇌ 5,10-Methylenetetrahydromethanopterin + H2O + Glycine  (cytosol)
   Genes: emt:CPZ25_004365 or aarg:Aargi30884_20280

11. D-Arabino-Hex-3-Ulose-6-Phosphate Isomerase, EC 5.3.1.27
   D-arabino-6-Phospho-hex-3-ulose ⇌ D-fructose-6-phosphate  (cytosol)
   Genes: ptl:AOT13_07075

Subsystem: Methane metabolism